Integrated stress response (ISR) signaling pathway - Anaplasma phagocytophilum JM
KEGG pathway apha04156
Organism: Anaplasma phagocytophilum JM (Prokaryotes > Bacteria > Alphaproteobacteria > Anaplasma)
Projected from a reference pathway through KEGG orthologs, so not all of it need apply to this organism.
Class: Cellular Processes > Cell growth and death

Genes:
- dnaK (WSQ_01655): molecular chaperone DnaK [K04043]
- WSQ_01150: chaperonin GroEL [K04077; EC 5.6.1.7]
- WSQ_04100: molecular chaperone HtpG [K04079]
